Model Exported from COBRA Toolbox (hongzhonglu/yeast_GEM_multi_omics_analysis): Phenylalanine metabolism
Organism: Saccharomyces cerevisiae S288C
4 reactions and 7 genes.

reaction | equation | compartment | EC | gene rule | PMID
aldehyde dehydrogenase (2-phenylethanol, NAD) | H+ + NADH + phenylacetaldehyde → 2-phenylethanol + NAD | cytoplasm | - | ADH5 [YBR145W] or SFA1 [YDL168W] or ADH1 [YOL086C] | -
aldehyde dehydrogenase (2-phenylethanol, NADP) | H+ + NADPH + phenylacetaldehyde → 2-phenylethanol + NADP(+) | cytoplasm | - | ADH7 [YCR105W] or ADH6 [YMR318C] | -
aldehyde dehydrogenase (phenylacetaldehyde, NAD) | H2O + NAD + phenylacetaldehyde → 2 H+ + NADH + phenylacetic acid | cytoplasm | - | ALD3 [YMR169C] or ALD2 [YMR170C] | -
R06790 | H+ + phenylacetic acid → 4-hydroxyphenyl acetate | cytoplasm | - | - | -